Pathway: Microbial metabolism in diverse environments - Streptomyces tabacisoli (part 2 of 2)
KEGG pathway stac01120
Organism: Streptomyces tabacisoli (Prokaryotes > Bacteria > Actinomycetota > Streptomyces)
Genes are placed on KEGG's reference pathway by orthology. The organism may not use every step.
Only part of this genome's gene assignments is listed here.

## Further reactions
  Pyruvate <=> Acetyl-CoA. Pyruvate + CoA + NAD+ <=> Acetyl-CoA + CO2 + NADH + H+ (R00209, EC 1.2.1.104). Catalysed by pyruvate dehydrogenase E1 component: aceE (ABII15_11195), aceE (ABII15_12420); dihydrolipoyl dehydrogenase: lpdA (ABII15_11180); pyruvate dehydrogenase E2 component (dihydrolipoyllysine-residue acetyltransferase): sucB (ABII15_11185).
  Pyruvate <=> Acetyl-CoA. Acetyl-CoA + Formate <=> CoA + Pyruvate (R00212, EC 2.3.1.54). Catalysed by formate C-acetyltransferase: pflB (ABII15_16685).
  L-Glutamate <=> L-Glutamine. 2 L-Glutamate + NADP+ <=> L-Glutamine + 2-Oxoglutarate + NADPH + H+ (R00114, EC 1.4.1.13). Catalysed by glutamate synthase (NADPH) large chain: gltB.
  L-Glutamate <=> 2-Oxoglutarate. L-Glutamate + NAD+ + H2O <=> 2-Oxoglutarate + Ammonia + NADH + H+ (R00243, EC 1.4.1.2). Catalysed by glutamate dehydrogenase: ABII15_15590.
  2-Oxoglutarate <=> Succinyl-CoA. 2-Oxoglutarate + CoA + NAD+ <=> Succinyl-CoA + CO2 + NADH + H+ (R08549, EC 1.2.1.105). Catalysed by dihydrolipoyl dehydrogenase: lpdA; multifunctional 2-oxoglutarate metabolism enzyme: ABII15_25930.
  L-Glutamate <=> 4-Aminobutanoate. L-Glutamate <=> 4-Aminobutanoate + CO2 (R00261, EC 4.1.1.15). Catalysed by glutamate decarboxylase: ABII15_23950.
  4-Aminobutanoate <=> Succinate semialdehyde. 4-Aminobutanoate + 2-Oxoglutarate <=> Succinate semialdehyde + L-Glutamate (R01648, EC 2.6.1.19). Catalysed by 4-aminobutyrate aminotransferase / (S)-3-amino-2-methylpropionate transaminase / 5-aminovalerate transaminase: gabT.
  L-Glutamate <=> L-Glutamyl-tRNA(Glu). tRNA(Glu) + L-Glutamate + ATP <=> L-Glutamyl-tRNA(Glu) + Diphosphate + AMP (R05578, EC 6.1.1.17). Catalysed by glutamyl-tRNA synthetase: gltX (ABII15_27365).
  5-Aminolevulinate <=> Porphobilinogen. 2 5-Aminolevulinate <=> Porphobilinogen + 2 H2O (R00036, EC 4.2.1.24). Catalysed by porphobilinogen synthase: hemB (ABII15_16985).
  Porphobilinogen <=> Hydroxymethylbilane. 4 Porphobilinogen + H2O <=> Hydroxymethylbilane + 4 Ammonia (R00084, EC 2.5.1.61). Catalysed by hydroxymethylbilane synthase: hemC (ABII15_16995), hemC (ABII15_36300).
  Hydroxymethylbilane <=> Uroporphyrinogen III. Hydroxymethylbilane <=> Uroporphyrinogen III + H2O (R03165, EC 4.2.1.75). Catalysed by uroporphyrinogen-III synthase: ABII15_15335; uroporphyrinogen III methyltransferase / synthase: ABII15_16990.
  Uroporphyrinogen III <=> Precorrin 2. 2 S-Adenosyl-L-methionine + Uroporphyrinogen III <=> 2 S-Adenosyl-L-homocysteine + Precorrin 2 (R03194, EC 2.1.1.107). Catalysed by uroporphyrin-III C-methyltransferase / precorrin-2 dehydrogenase / sirohydrochlorin ferrochelatase: cobA (ABII15_07020); uroporphyrinogen III methyltransferase / synthase: ABII15_16990.
  Precorrin 2 <=> Sirohydrochlorin. Precorrin 2 + NAD+ <=> Sirohydrochlorin + NADH + H+ (R03947, EC 1.3.1.76). Catalysed by uroporphyrin-III C-methyltransferase / precorrin-2 dehydrogenase / sirohydrochlorin ferrochelatase: cobA.
  3-Phospho-D-glycerate <=> 3-Phosphonooxypyruvate. 3-Phospho-D-glycerate + NAD+ <=> 3-Phosphonooxypyruvate + NADH + H+ (R01513, EC 1.1.1.95). Catalysed by D-3-phosphoglycerate dehydrogenase / 2-oxoglutarate reductase: serA (ABII15_27075).
  D-Fructose 6-phosphate <=> D-Fructose 1,6-bisphosphate. Diphosphate + D-Fructose 6-phosphate <=> Orthophosphate + D-Fructose 1,6-bisphosphate (R00764, EC 2.7.1.90). Catalysed by ATP-dependent phosphofructokinase / diphosphate-dependent phosphofructokinase: ABII15_10880.
  L-Serine <=> 5,10-Methylenetetrahydromethanopterin. L-Serine + 5,6,7,8-Tetrahydromethanopterin <=> 5,10-Methylenetetrahydromethanopterin + Glycine + H2O (R09099, EC 2.1.2.1). Catalysed by glycine hydroxymethyltransferase: glyA.
  alpha-D-Glucose 6-phosphate <=> beta-D-Fructose 6-phosphate (R02740, EC 5.3.1.9). Catalysed by glucose-6-phosphate isomerase: pgi.
  Homogentisate <=> 4-Maleylacetoacetate. Homogentisate + Oxygen <=> 4-Maleylacetoacetate (R02519, EC 1.13.11.5). Catalysed by homogentisate 1,2-dioxygenase: hmgA (ABII15_08250).
  3,4-Dihydroxybenzoate <=> 3-Carboxy-cis,cis-muconate. 3,4-Dihydroxybenzoate + Oxygen <=> 3-Carboxy-cis,cis-muconate (R01631, EC 1.13.11.3). Catalysed by protocatechuate 3,4-dioxygenase, alpha subunit: pcaG (ABII15_32755); protocatechuate 3,4-dioxygenase, beta subunit: pcaH (ABII15_32760).
  Formate <=> CO2. Formate + NAD+ <=> H+ + CO2 + NADH (R00519, EC 1.17.1.9). Catalysed by formate dehydrogenase subunit gamma: ABII15_08045.
  Formaldehyde <=> Formate. Formaldehyde + NAD+ + H2O <=> Formate + NADH + H+ (R00604, EC 1.2.1.46). Catalysed by glutathione-independent formaldehyde dehydrogenase: fdhA (ABII15_09880).
  S-(Hydroxymethyl)glutathione <=> S-Formylglutathione. S-(Hydroxymethyl)glutathione + NAD+ <=> S-Formylglutathione + NADH + H+ (R06983, EC 1.1.1.284). Catalysed by S-(hydroxymethyl)glutathione dehydrogenase / alcohol dehydrogenase: ABII15_11805.
  L-Aspartate 4-semialdehyde <=> (2S,4S)-4-Hydroxy-2,3,4,5-tetrahydrodipicolinate. L-Aspartate 4-semialdehyde + Pyruvate <=> (2S,4S)-4-Hydroxy-2,3,4,5-tetrahydrodipicolinate + H2O (R10147, EC 4.3.3.7). Catalysed by 4-hydroxy-tetrahydrodipicolinate synthase: dapA (ABII15_09455).
  3-Oxopimeloyl-CoA <=> Glutaryl-CoA. 3-Oxopimeloyl-CoA + CoA <=> Glutaryl-CoA + Acetyl-CoA (R05586, EC 2.3.1.16). Catalysed by acetyl-CoA acyltransferase: ABII15_10295.
  Xanthine <=> Urate. Xanthine + NAD+ + H2O <=> Urate + NADH + H+ (R02103, EC 1.17.1.4). Catalysed by xanthine dehydrogenase YagR molybdenum-binding subunit: ABII15_04685; xanthine dehydrogenase YagT iron-sulfur-binding subunit: ABII15_04695.
  Urate <=> 5-Hydroxyisourate. Urate + Oxygen + H2O <=> 5-Hydroxyisourate + Hydrogen peroxide (R02106, EC 1.7.3.3). Catalysed by urate oxidase: pucL (ABII15_30910).
  5-Hydroxyisourate <=> 5-Hydroxy-2-oxo-4-ureido-2,5-dihydro-1H-imidazole-5-carboxylate. 5-Hydroxyisourate + H2O <=> 5-Hydroxy-2-oxo-4-ureido-2,5-dihydro-1H-imidazole-5-carboxylate (R06601, EC 3.5.2.17). Catalysed by 5-hydroxyisourate hydrolase: ABII15_13965, ABII15_13970, uraH (ABII15_30905).
  5-Hydroxy-2-oxo-4-ureido-2,5-dihydro-1H-imidazole-5-carboxylate <=> (S)-Allantoin. 5-Hydroxy-2-oxo-4-ureido-2,5-dihydro-1H-imidazole-5-carboxylate <=> (S)-Allantoin + CO2 (R06604, EC 4.1.1.97). Catalysed by 2-oxo-4-hydroxy-4-carboxy-5-ureidoimidazoline decarboxylase: ABII15_23890.
  (S)-Allantoin <=> Allantoate. (S)-Allantoin + H2O <=> Allantoate (R02425, EC 3.5.2.5). Catalysed by allantoinase: allB (ABII15_31080).
  Allantoate <=> (S)-Ureidoglycolate + Urea. Allantoate + H2O <=> (S)-Ureidoglycolate + Urea (R02422, EC 3.5.3.4). Catalysed by allantoicase: alc (ABII15_13655), alc (ABII15_31085).
  Urea <=> HCO3- + Ammonia. Urea + 2 H2O <=> HCO3- + 2 Ammonia (R13420, EC 3.5.1.5). Catalysed by urease subunit gamma/beta: ureA (ABII15_03065), ureA (ABII15_27155), ureA (ABII15_34165).
  1,3,7-Trimethyluric acid <=> 3,6,8-Trimethylallantoin. 1,3,7-Trimethyluric acid + Oxygen + 2 H2O <=> 3,6,8-Trimethylallantoin + CO2 + Hydrogen peroxide (R07981, EC 1.7.3.3). Catalysed by urate oxidase: pucL.
  Acrylic acid <=> Acrylamide. Acrylic acid + Ammonia <=> Acrylamide + H2O (R05551, EC 3.5.1.4). Catalysed by amidase: ABII15_05355, ABII15_24865, ABII15_33530.
  O-Succinyl-L-homoserine + Hydrogen sulfide <=> L-Homocysteine + Succinate (R01288, EC 2.5.1.48). Catalysed by cystathionine gamma-synthase: ABII15_24445.
  Thiosulfate <=> Sulfite. Thiosulfate + Cyanide ion <=> Sulfite + Thiocyanate (R01931, EC 2.8.1.1). Catalysed by thiosulfate/3-mercaptopyruvate sulfurtransferase: ABII15_20790.
  D-Glucose 1-phosphate <=> UDP-glucose. UTP + D-Glucose 1-phosphate <=> Diphosphate + UDP-glucose (R00289, EC 2.7.7.9). Catalysed by UTP--glucose-1-phosphate uridylyltransferase: galU (ABII15_16630), galU (ABII15_29740).
  O-Phospho-L-serine <=> L-Serine. O-Phospho-L-serine + H2O <=> L-Serine + Orthophosphate (R00582, EC 3.1.3.3). Catalysed by phosphoserine phosphatase: serB (ABII15_08855).
  Ethanol <=> Acetaldehyde. Ethanol + NAD+ <=> Acetaldehyde + NADH + H+ (R00754, EC 1.1.1.1). Catalysed by S-(hydroxymethyl)glutathione dehydrogenase / alcohol dehydrogenase: ABII15_11805; acetaldehyde dehydrogenase / alcohol dehydrogenase: adhE.
  beta-D-Glucose <=> beta-D-Glucose 6-phosphate. ATP + beta-D-Glucose <=> ADP + beta-D-Glucose 6-phosphate (R01600, EC 2.7.1.2). Catalysed by glucokinase: ABII15_10925, ABII15_21270, ABII15_31170.
  beta-D-Glucose <=> beta-D-Glucose 6-phosphate. Polyphosphate + beta-D-Glucose <=> Polyphosphate + beta-D-Glucose 6-phosphate (R02187, EC 2.7.1.63). Catalysed by polyphosphate glucokinase: ppgK (ABII15_24820).
  alpha-D-Glucose <=> alpha-D-Glucose 6-phosphate. ATP + alpha-D-Glucose <=> ADP + alpha-D-Glucose 6-phosphate (R01786, EC 2.7.1.2). Catalysed by glucokinase: ABII15_10925, ABII15_21270, ABII15_31170.
  alpha-D-Glucose <=> alpha-D-Glucose 6-phosphate. Polyphosphate + alpha-D-Glucose <=> Polyphosphate + alpha-D-Glucose 6-phosphate (R02189, EC 2.7.1.63). Catalysed by polyphosphate glucokinase: ppgK.
  D-Glucose 1-phosphate <=> alpha-D-Glucose 6-phosphate (R00959, EC 5.4.2.2). Catalysed by phosphoglucomutase: pgm (ABII15_37485).
  Butanal <=> Butanoyl-CoA. Butanal + CoA + NAD+ <=> Butanoyl-CoA + NADH + H+ (R01172, EC 1.2.1.10). Catalysed by acetaldehyde dehydrogenase / alcohol dehydrogenase: adhE.
  Butanoyl-CoA <=> Crotonoyl-CoA. Butanoyl-CoA + NADP+ <=> Crotonoyl-CoA + NADPH + H+ (R09738, EC 1.3.1.86). Catalysed by crotonyl-CoA reductase: ccrA (ABII15_31575).
  Pyridoxamine <=> Pyridoxal. Pyridoxamine + H2O + Oxygen <=> Pyridoxal + Ammonia + Hydrogen peroxide (R01710, EC 1.4.3.5). Catalysed by pyridoxamine 5'-phosphate oxidase: pdxH (ABII15_21720).
  Pyridoxine <=> Pyridoxal. Pyridoxine + Oxygen <=> Pyridoxal + Hydrogen peroxide (R01711, EC 1.4.3.5). Catalysed by pyridoxamine 5'-phosphate oxidase: pdxH.
  L-Homoserine <=> O-Phospho-L-homoserine. ATP + L-Homoserine <=> ADP + O-Phospho-L-homoserine (R01771, EC 2.7.1.39). Catalysed by homoserine kinase: thrB (ABII15_26145).
  L-Homoserine <=> O-Succinyl-L-homoserine. Succinyl-CoA + L-Homoserine <=> CoA + O-Succinyl-L-homoserine (R01777, EC 2.3.1.46). Catalysed by homoserine O-acetyltransferase/O-succinyltransferase: ABII15_37930.
  3-[(3aS,4S,7aS)-7a-Methyl-1,5-dioxo-octahydro-1H-inden-4-yl]propanoate <=> 3-[(3aS,4S,7aS)-7a-Methyl-1,5-dioxo-octahydro-1H-inden-4-yl]propanoyl-CoA. ATP + 3-[(3aS,4S,7aS)-7a-Methyl-1,5-dioxo-octahydro-1H-inden-4-yl]propanoate + CoA <=> AMP + Diphosphate + 3-[(3aS,4S,7aS)-7a-Methyl-1,5-dioxo-octahydro-1H-inden-4-yl]propanoyl-CoA (R10769, EC 6.2.1.41). Catalysed by HIP---CoA ligase: ABII15_21985.
  L-Rhamnose <=> L-Rhamnulose (R02437, EC 5.3.1.14). Catalysed by L-rhamnose isomerase / sugar isomerase: rhaI (ABII15_36250).
  N-Succinyl-LL-2,6-diaminoheptanedioate <=> LL-2,6-Diaminoheptanedioate. N-Succinyl-LL-2,6-diaminoheptanedioate + H2O <=> Succinate + LL-2,6-Diaminoheptanedioate (R02734, EC 3.5.1.18). Catalysed by succinyl-diaminopimelate desuccinylase: dapE (ABII15_15215), dapE (ABII15_25155).
  LL-2,6-Diaminoheptanedioate <=> meso-2,6-Diaminoheptanedioate (R02735, EC 5.1.1.7). Catalysed by diaminopimelate epimerase: dapF (ABII15_28720).
  meso-2,6-Diaminoheptanedioate <=> L-Lysine. meso-2,6-Diaminoheptanedioate <=> L-Lysine + CO2 (R00451, EC 4.1.1.20). Catalysed by diaminopimelate decarboxylase: ABII15_13910, ABII15_15970.
  2-Carboxy-2,5-dihydro-5-oxofuran-2-acetate <=> 3-Carboxy-cis,cis-muconate (R03307, EC 5.5.1.2). Catalysed by 3-carboxy-cis,cis-muconate cycloisomerase: pcaB (ABII15_32750).
  2-Carboxy-2,5-dihydro-5-oxofuran-2-acetate <=> 2-Oxo-2,3-dihydrofuran-5-acetate. 2-Carboxy-2,5-dihydro-5-oxofuran-2-acetate <=> 2-Oxo-2,3-dihydrofuran-5-acetate + CO2 (R03470, EC 4.1.1.44). Catalysed by 3-oxoadipate enol-lactonase / 4-carboxymuconolactone decarboxylase: pcaC, pcaD.
  D-Allose 6-phosphate <=> D-Allulose 6-phosphate (R09030, EC 5.3.1.6). Catalysed by ribose 5-phosphate isomerase B: ABII15_13550.
  7-Methyl-3-oxo-6-octenoyl-CoA <=> 5-Methylhex-4-enoyl-CoA + Acetyl-CoA. 7-Methyl-3-oxo-6-octenoyl-CoA + CoA <=> 5-Methylhex-4-enoyl-CoA + Acetyl-CoA (R08091, EC 2.3.1.16). Catalysed by acetyl-CoA acyltransferase: ABII15_10295.
  (2E)-5-Methylhexa-2,4-dienoyl-CoA <=> 3-Hydroxy-5-methylhex-4-enoyl-CoA. (2E)-5-Methylhexa-2,4-dienoyl-CoA + H2O <=> 3-Hydroxy-5-methylhex-4-enoyl-CoA (R08093, EC 4.2.1.17). Catalysed by enoyl-CoA hydratase: ABII15_26770.
  5-Methyl-3-oxo-4-hexenoyl-CoA <=> 3-Methylcrotonyl-CoA. 5-Methyl-3-oxo-4-hexenoyl-CoA + CoA <=> 3-Methylcrotonyl-CoA + Acetyl-CoA (R08095, EC 2.3.1.16). Catalysed by acetyl-CoA acyltransferase: ABII15_10295.
  O-Phospho-L-serine <=> 3-Phosphonooxypyruvate. O-Phospho-L-serine + 2-Oxoglutarate <=> 3-Phosphonooxypyruvate + L-Glutamate (R04173, EC 2.6.1.52). Catalysed by phosphoserine aminotransferase: serC (ABII15_21605).
  2,3,4,5-Tetrahydrodipicolinate <=> (2S,4S)-4-Hydroxy-2,3,4,5-tetrahydrodipicolinate. 2,3,4,5-Tetrahydrodipicolinate + NAD+ + H2O <=> (2S,4S)-4-Hydroxy-2,3,4,5-tetrahydrodipicolinate + NADH + H+ (R04198, EC 1.17.1.8). Catalysed by 4-hydroxy-tetrahydrodipicolinate reductase: dapB (ABII15_28425).
  2,3,4,5-Tetrahydrodipicolinate <=> (2S,4S)-4-Hydroxy-2,3,4,5-tetrahydrodipicolinate. 2,3,4,5-Tetrahydrodipicolinate + NADP+ + H2O <=> (2S,4S)-4-Hydroxy-2,3,4,5-tetrahydrodipicolinate + NADPH + H+ (R04199, EC 1.17.1.8). Catalysed by 4-hydroxy-tetrahydrodipicolinate reductase: dapB.
  2,3,4,5-Tetrahydrodipicolinate <=> N-Succinyl-2-L-amino-6-oxoheptanedioate. Succinyl-CoA + 2,3,4,5-Tetrahydrodipicolinate + H2O <=> CoA + N-Succinyl-2-L-amino-6-oxoheptanedioate (R04365, EC 2.3.1.117). Catalysed by 2,3,4,5-tetrahydropyridine-2,6-dicarboxylate N-succinyltransferase: dapD (ABII15_09550).
  N-Succinyl-LL-2,6-diaminoheptanedioate <=> N-Succinyl-2-L-amino-6-oxoheptanedioate. N-Succinyl-LL-2,6-diaminoheptanedioate + 2-Oxoglutarate <=> N-Succinyl-2-L-amino-6-oxoheptanedioate + L-Glutamate (R04475, EC 2.6.1.17). Catalysed by acetylornithine/N-succinyldiaminopimelate aminotransferase: ABII15_07180, ABII15_38705.
  Chloroacetaldehyde <=> Chloroacetic acid. Chloroacetaldehyde + NAD+ + H2O <=> Chloroacetic acid + NADH + H+ (R05286, EC 1.2.1.3). Catalysed by aldehyde dehydrogenase (NAD+): ABII15_12005, ABII15_17465.
  trans-3-Chloro-2-propene-1-ol <=> trans-3-Chloroallyl aldehyde. trans-3-Chloro-2-propene-1-ol + NAD+ <=> trans-3-Chloroallyl aldehyde + NADH + H+ (R05233, EC 1.1.1.1). Catalysed by S-(hydroxymethyl)glutathione dehydrogenase / alcohol dehydrogenase: ABII15_11805; acetaldehyde dehydrogenase / alcohol dehydrogenase: adhE.
  trans-3-Chloroallyl aldehyde <=> trans-3-Chloroacrylic acid. trans-3-Chloroallyl aldehyde + H2O <=> trans-3-Chloroacrylic acid + 2 H+ (R05237, EC 1.2.1.3). Catalysed by aldehyde dehydrogenase (NAD+): ABII15_12005, ABII15_17465.
  cis-3-Chloro-2-propene-1-ol <=> cis-3-Chloroallyl aldehyde. cis-3-Chloro-2-propene-1-ol + NAD+ <=> cis-3-Chloroallyl aldehyde + NADH + H+ (R05234, EC 1.1.1.1). Catalysed by S-(hydroxymethyl)glutathione dehydrogenase / alcohol dehydrogenase: ABII15_11805; acetaldehyde dehydrogenase / alcohol dehydrogenase: adhE.
  cis-3-Chloroallyl aldehyde <=> cis-3-Chloroacrylic acid. cis-3-Chloroallyl aldehyde + H2O <=> cis-3-Chloroacrylic acid + 2 H+ (R05238, EC 1.2.1.3). Catalysed by aldehyde dehydrogenase (NAD+): ABII15_12005, ABII15_17465.
  Benzoylacetyl-CoA <=> Benzoyl-CoA. Benzoylacetyl-CoA + CoA <=> Benzoyl-CoA + Acetyl-CoA (R05506, EC 2.3.1.16). Catalysed by acetyl-CoA acyltransferase: ABII15_10295.
  D-Mannonate <=> 2-Dehydro-3-deoxy-D-gluconate. D-Mannonate <=> 2-Dehydro-3-deoxy-D-gluconate + H2O (R05606, EC 4.2.1.8). Catalysed by mannonate dehydratase: manD (ABII15_35165).
  1-Hydroxymethylnaphthalene <=> 1-Naphthaldehyde. 1-Hydroxymethylnaphthalene + NAD+ <=> 1-Naphthaldehyde + NADH + H+ (R06917, EC 1.1.1.1). Catalysed by S-(hydroxymethyl)glutathione dehydrogenase / alcohol dehydrogenase: ABII15_11805; acetaldehyde dehydrogenase / alcohol dehydrogenase: adhE.
  (2-Naphthyl)methanol <=> 2-Naphthaldehyde. (2-Naphthyl)methanol + NAD+ <=> 2-Naphthaldehyde + NADH + H+ (R06927, EC 1.1.1.1). Catalysed by S-(hydroxymethyl)glutathione dehydrogenase / alcohol dehydrogenase: ABII15_11805; acetaldehyde dehydrogenase / alcohol dehydrogenase: adhE.
  2-Phenylacetamide <=> Phenylacetic acid. 2-Phenylacetamide + H2O <=> Phenylacetic acid + Ammonia (R02540, EC 3.5.1.4). Catalysed by amidase: ABII15_05355, ABII15_24865, ABII15_33530.
  Benzamide <=> Benzoate. Benzamide + H2O <=> Benzoate + Ammonia (R05590, EC 3.5.1.4). Catalysed by amidase: ABII15_05355, ABII15_24865, ABII15_33530.
  Trinitrotoluene <=> 4-Hydroxylamino-2,6-dinitrotoluene. Trinitrotoluene + 2 NADPH + 2 H+ <=> 4-Hydroxylamino-2,6-dinitrotoluene + 2 NADP+ + H2O (R08014, EC 1.-.-.-). Catalysed by N-ethylmaleimide reductase: ABII15_09205.
  Trinitrotoluene <=> 4-Hydroxylamino-2,6-dinitrotoluene. Trinitrotoluene + 2 NADH + 2 H+ <=> 4-Hydroxylamino-2,6-dinitrotoluene + 2 NAD+ + H2O (R08017, EC 1.-.-.-). Catalysed by N-ethylmaleimide reductase: ABII15_09205.
  Trinitrotoluene <=> 2-Hydroxylamino-4,6-dinitrotoluene. Trinitrotoluene + 2 NADH + 2 H+ <=> 2-Hydroxylamino-4,6-dinitrotoluene + 2 NAD+ + H2O (R08042, EC 1.-.-.-). Catalysed by N-ethylmaleimide reductase: ABII15_09205.
  L-Fucono-1,5-lactone <=> L-Fuconate. L-Fucono-1,5-lactone + H2O <=> L-Fuconate (R10689, EC 3.1.1.120). Catalysed by L-fucono-1,5-lactonase: ABII15_30475.
  3,24-Dioxocholest-4-en-26-oyl-CoA <=> 3-Oxochol-4-en-24-oyl-CoA. 3,24-Dioxocholest-4-en-26-oyl-CoA + CoA <=> 3-Oxochol-4-en-24-oyl-CoA + Propanoyl-CoA (R13467, EC 2.3.1.16). Catalysed by acetyl-CoA acyltransferase: ABII15_10295.
  3,22-Dioxochol-4-en-24-oyl-CoA <=> 3-Oxopregnene-20-carboxyl-CoA. 3,22-Dioxochol-4-en-24-oyl-CoA + CoA <=> 3-Oxopregnene-20-carboxyl-CoA + Acetyl-CoA (R13471, EC 2.3.1.16). Catalysed by acetyl-CoA acyltransferase: ABII15_10295.
  3-[(3aS,4S,5R,7aS)-5-Hydroxy-7a-methyl-1-oxooctahydro-1H-inden-4-yl]-3-oxopropanoyl-CoA <=> (3aS,4S,5R,7aS)-5-Hydroxy-7a-methyl-1-oxooctahydro-1H-indene-4-carboxyl-CoA + Acetyl-CoA. 3-[(3aS,4S,5R,7aS)-5-Hydroxy-7a-methyl-1-oxooctahydro-1H-inden-4-yl]-3-oxopropanoyl-CoA + CoA <=> (3aS,4S,5R,7aS)-5-Hydroxy-7a-methyl-1-oxooctahydro-1H-indene-4-carboxyl-CoA + Acetyl-CoA (R13479, EC 2.3.1.16). Catalysed by acetyl-CoA acyltransferase: ABII15_10295.
  9-Carboxy-6-methyl-3,7-dioxononanoyl-CoA <=> 7-Carboxy-4-methyl-5-oxoheptanoyl-CoA. 9-Carboxy-6-methyl-3,7-dioxononanoyl-CoA + CoA <=> 7-Carboxy-4-methyl-5-oxoheptanoyl-CoA + Acetyl-CoA (R13483, EC 2.3.1.16). Catalysed by acetyl-CoA acyltransferase: ABII15_10295.

## Other genes on the map
  ABII15_10310: enoyl-CoA hydratase [K28232; EC 4.2.1.-]

## Modules complete in this genome
  Ectoine biosynthesis, aspartate => ectoine (M00033)
  Pentose phosphate pathway (Pentose phosphate cycle) (M00004)
  Pentose phosphate pathway, oxidative phase, glucose-6P => ribulose-5P (M00006)
  Pentose phosphate pathway, non-oxidative phase, fructose-6P => ribose-5P (M00007)
  Assimilatory sulfate reduction, sulfate => H2S (M00176)
  Dissimilatory nitrate reduction, nitrate => ammonia (M00530)
  Phosphate acetyltransferase-acetate kinase pathway, acetyl-CoA => acetate (M00579)
  CAM (Crassulacean acid metabolism), dark (M00168)
